Cell Wall/Membrane/Envelope Metabolism in an organism or community that the file does not name
Subsystem of SRR9275238.asm1 (Gibbons-Lab/2021_microbiome_course_data), a genome-scale metabolic model of an organism or community that the file does not name. It holds 3 reactions and 2 genes.
The model file names no subsystems; reactions are grouped by the subsystem or pathway that their identifiers have in BiGG, VMH, KEGG or MetaCyc, so a group may be only a fragment of its pathway.

1. UDP-N-acetylglucosamine diphosphorylase
   N-Acetyl-D-glucosamine 1-phosphate + UTP + H+ => Diphosphate + UDP-N-acetyl-D-glucosamine  (cytosol)
   Genes: k141_60_67

2. UDP-N-acetylglucosamine 1-carboxyvinyltransferase
   Phosphoenolpyruvate + UDP-N-acetyl-D-glucosamine => Phosphate + UDP-N-acetyl-3-O-(1-carboxyvinyl)-D-glucosamine  (cytosol)
   Genes: k141_6_32

3. UDP-N-acetylglucosamine-N-acetylmuramyl-(pentapeptide)pyrophosphoryl-undecaprenol N-acetylglucosamine transferase
   Undecaprenyl-diphospho-N-acetylmuramoyl-L-alanyl-gamma-D-glutamyl-L-lysyl-D-alanyl-D-alanine + UDP-N-acetyl-D-glucosamine <=> Undecaprenyl-diphospho-N-acetylmuramoyl-(N-acetylglucosamine)-L-alanyl-gamma-D-glutamyl-L-lysyl-D-alanyl-D-alanine + UDP + H+  (cytosol)